Path2Models BMID000000141605: Chloroalkane and chloroalkene degradation
Organism: Fervidobacterium nodosum (strain ATCC 35602 / DSM 5306 / Rt17-B1)
1 reaction and 1 gene.
The model assigns no subsystems; reactions are grouped by the KEGG pathway of their KEGG reaction, so a group may be only a fragment of its pathway. Arrows are two-way because the pipeline did not curate directions.

1. R05351, EC 1.1.1.-
   H(+) + NADH(2-) + acetyl-CoA(4-) <-> CoA + oxirane + NAD(+)  (intracellular)
   Genes: Fnod_1681
   KEGG R05351